One subsystem of Model Exported from COBRA Toolbox (emilpaulitz/PCM), a genome-scale metabolic model of an organism or community that the file does not name: 3 reactions and 10 genes.

reaction | equation | compartment | EC | gene rule | PMID
tetrahydrogeranylgeranyl-diphosphate:NADP+ oxidoreductase | NADPH + H+, proton + Dihydrogeranylgeranyl diphosphate -> NADP+ + Tetrahydrogeranylgeranyl diphosphate | chloroplast | 1.3.1.- | At1g03630 or At1g15710 or At2g05990 or At4g13010 or At1g23740 or At1g74470 or At4g27440 or At3g17810 or At5g54190 or At5g18660 | -
phytyl-diphosphate:NADP+ oxidoreductase | NADPH + Tetrahydrogeranylgeranyl diphosphate -> NADP+ + 2 H+, proton + [PR010401] Phytyl_diphosphate | chloroplast | 1.3.1.- | At1g03630 or At1g15710 or At2g05990 or At4g13010 or At1g23740 or At1g74470 or At4g27440 or At3g17810 or At5g54190 or At5g18660 | -
dihydrogeranylgeranyl-diphosphate:NADP+ oxidoreductase | NADPH + 4 H+, proton + Geranylgeranyl_diphosphate -> NADP+ + Dihydrogeranylgeranyl diphosphate | chloroplast | 1.3.1.- | At1g03630 or At1g15710 or At2g05990 or At4g13010 or At1g23740 or At1g74470 or At4g27440 or At3g17810 or At5g54190 or At5g18660 | -

Subsystem: MetaCyc:phytyl diphosphate biosynthesis